Cardiolipin Biosynthesis CL(22:5(4Z,7Z,10Z,13Z,16Z)/22:6(4Z,7Z,10Z,13Z,16Z,19Z)/20:3(11Z,14Z,17Z)/22:6(4Z,7Z,10Z,13Z,16Z,19Z)) (SMP0344499)

Organism: Mus musculus
Category: Metabolite Pathway / Metabolic

Summary
Cardiolipin (CL) is an important component of the inner mitochondrial membrane where it constitutes about 20% of the total lipid composition. It is essential for the optimal function of numerous enzymes that are involved in mitochondrial energy metabolism (Wikipedia). Cardiolipin biosynthesis occurs mainly in the mitochondria, but there also exists an alternative synthesis route for CDP-diacylglycerol that takes place in the endoplasmic reticulum. This second route may supplement this pathway. All membrane-localized enzymes are coloured dark green in the image. First, dihydroxyacetone phosphate (or glycerone phosphate) from glycolysis is used by the cytosolic enzyme glycerol-3-phosphate dehydrogenase [NAD(+)] to synthesize sn-glycerol 3-phosphate. Second, the mitochondrial outer membrane enzyme glycerol-3-phosphate acyltransferase esterifies an acyl-group to the sn-1 position of sn-glycerol 3-phosphate to form 1-acyl-sn-glycerol 3-phosphate (lysophosphatidic acid or LPA). Third, the enzyme 1-acyl-sn-glycerol-3-phosphate acyltransferase converts LPA into phosphatidic acid (PA or 1,2-diacyl-sn-glycerol 3-phosphate) by esterifying an acyl-group to the sn-2 position of the glycerol backbone. PA is then transferred to the inner mitochondrial membrane to continue cardiolipin synthesis. Fourth, magnesium-dependent phosphatidate cytidylyltransferase catalyzes the conversion of PA into CDP-diacylglycerol. Fifth, CDP-diacylglycerol--glycerol-3-phosphate 3-phosphatidyltransferase synthesizes phosphatidylglycerophosphate (PGP). Sixth, phosphatidylglycerophosphatase and protein-tyrosine phosphatase dephosphorylates PGP to form phosphatidylglycerol (PG). Last, cardiolipin synthase catalyzes the synthesis of cardiolipin by transferring a phosphatidyl group from a second CDP-diacylglycerol to PG. It requires a divalent metal cation cofactor.

Proteins
Glycerol-3-phosphate dehydrogenase [NAD(+)], cytoplasmic (Gpd1, P13707); Glycerol-3-phosphate dehydrogenase [NAD(+)], cytoplasmic (Gpd1, Q5DTS5); 1-Acyl-sn-glycerol-3-phosphate acyltransferase epsilon (Agpat5, Q9D1E8); 1-acyl-sn-glycerol-3-phosphate acyltransferase epsilon (Agpat5, Q8CGN6); Phosphatidate cytidylyltransferase 2 (Cds2, Q99L43); Phosphatidate cytidylyltransferase 2 (Cds2, Q6NSU1); CDP-diacylglycerol--glycerol-3-phosphate 3-phosphatidyltransferase, mitochondrial (Pgs1, Q8BHF7); CDP-diacylglycerol--glycerol-3-phosphate 3-phosphatidyltransferase, mitochondrial (Pgs1, Q8R4R7); Phosphatidylglycerophosphatase and protein-tyrosine phosphatase 1 (Ptpmt1, Q66GT5); Phosphatidylglycerophosphatase and protein-tyrosine phosphatase 1 (Ptpmt1, Q9D622); Glycerol-3-phosphate acyltransferase; Cardiolipin synthase

Genes in the diagram
Gpam, Crls1

Metabolites
CDP-DG(22:5(4Z,7Z,10Z,13Z,16Z)/22:6(4Z,7Z,10Z,13Z,16Z,19Z)); Coenzyme A; Cytidine monophosphate; Cytidine triphosphate; Dihydroxyacetone phosphate; Docosahexaenoyl-CoA; Glycerol 3-phosphate; Hydrogen Ion; LysoPA(22:5(4Z,7Z,10Z,13Z,16Z)/0:0); NAD; NADH; Osbondoyl-CoA; PA(22:5(4Z,7Z,10Z,13Z,16Z)/22:6(4Z,7Z,10Z,13Z,16Z,19Z)); PG(16:0/16:0); PGP(22:5(4Z,7Z,10Z,13Z,16Z)/22:6(4Z,7Z,10Z,13Z,16Z,19Z)); Phosphate; Pyrophosphate; Water

Reactions among these elements
1. Dihydroxyacetone phosphate + NADH => Glycerol 3-phosphate + NAD; catalysed by Glycerol-3-phosphate dehydrogenase [NAD(+)], cytoplasmic (Gpd1)
2. Osbondoyl-CoA + Glycerol 3-phosphate => Coenzyme A + LysoPA(22:5(4Z,7Z,10Z,13Z,16Z)/0:0); catalysed by Glycerol-3-phosphate acyltransferase (Gpam)
3. LysoPA(22:5(4Z,7Z,10Z,13Z,16Z)/0:0) + Docosahexaenoyl-CoA => PA(22:5(4Z,7Z,10Z,13Z,16Z)/22:6(4Z,7Z,10Z,13Z,16Z,19Z)) + Coenzyme A; catalysed by 1-Acyl-sn-glycerol-3-phosphate acyltransferase epsilon (Agpat5)
4. Cytidine triphosphate + PA(22:5(4Z,7Z,10Z,13Z,16Z)/22:6(4Z,7Z,10Z,13Z,16Z,19Z)) => Pyrophosphate + CDP-DG(22:5(4Z,7Z,10Z,13Z,16Z)/22:6(4Z,7Z,10Z,13Z,16Z,19Z)); catalysed by Phosphatidate cytidylyltransferase 2 (Cds2)
5. CDP-DG(22:5(4Z,7Z,10Z,13Z,16Z)/22:6(4Z,7Z,10Z,13Z,16Z,19Z)) + Glycerol 3-phosphate => PGP(22:5(4Z,7Z,10Z,13Z,16Z)/22:6(4Z,7Z,10Z,13Z,16Z,19Z)) + Cytidine monophosphate; catalysed by CDP-diacylglycerol--glycerol-3-phosphate 3-phosphatidyltransferase, mitochondrial (Pgs1)

References
PMID 3027100, PMID 3755721, PMID 3015943, PMID 1721057, PMID 16682971, PMID 16141072